Pathway: Porphyrin metabolism - Pseudonocardia sp. HH130630-07
KEGG pathway phh00860
Organism: Pseudonocardia sp. HH130630-07 (Prokaryotes > Bacteria > Actinomycetota > Pseudonocardia)
Genes are placed on KEGG's reference pathway by orthology. The organism may not use every step.
Class: Metabolism > Metabolism of cofactors and vitamins

Porphyrins are a group of chemical compounds with the backbone ring structure consisting of four linked pyrrole units. Metal complexes of porphyrins, as well as those of corrinoids with the one-carbon shorter ring structure, play important biological roles. They include iron-containing heme, magnesium-containing chlorophyll, nickel-containing coenzyme F430 and cobalt-containing cobamide (such as vitamin B12 coenzyme) as shown in this map.

[Cobalamin biosynthesis, aerobic, uroporphyrinogen III => precorrin 2 => cobyrinate a,c-diamide (module M00925, complete in this genome)]
(1) Uroporphyrinogen III => Precorrin 2. 2 S-Adenosyl-L-methionine + Uroporphyrinogen III <=> 2 S-Adenosyl-L-homocysteine + Precorrin 2 (R03194, EC 2.1.1.107). Catalysed by uroporphyrin-III C-methyltransferase / precorrin-2 dehydrogenase / sirohydrochlorin ferrochelatase: AFB00_22530; uroporphyrinogen III methyltransferase / synthase: AFB00_14370.
(2) Precorrin 2 => Precorrin 3A. S-Adenosyl-L-methionine + Precorrin 2 <=> S-Adenosyl-L-homocysteine + Precorrin 3A + H+ (R03948, EC 2.1.1.130). Catalysed by precorrin-2 C20-methyltransferase / precorrin-3B C17-methyltransferase: AFB00_23120.
(3) Precorrin 3A => Precorrin 3B. Precorrin 3A + Oxygen + NADH + H+ <=> Precorrin 3B + NAD+ + H2O (R05217, EC 1.14.13.83). Catalysed by precorrin-3B synthase: AFB00_23130.
(4) Precorrin 3B => Precorrin 4. S-Adenosyl-L-methionine + Precorrin 3B <=> S-Adenosyl-L-homocysteine + Precorrin 4 (R05180, EC 2.1.1.131). Catalysed by precorrin-2 C20-methyltransferase / precorrin-3B C17-methyltransferase: AFB00_23120.
(5) Precorrin 4 => Precorrin 5. S-Adenosyl-L-methionine + Precorrin 4 <=> S-Adenosyl-L-homocysteine + Precorrin 5 (R05181, EC 2.1.1.133). Catalysed by precorrin-4/cobalt-precorrin-4 C11-methyltransferase: AFB00_26835.
(6) Precorrin 5 => Precorrin 6X. Precorrin 6X + Acetate + S-Adenosyl-L-homocysteine <=> Precorrin 5 + S-Adenosyl-L-methionine + H2O (R05219, EC 2.1.1.152). Catalysed by precorrin-6A synthase: AFB00_22440.
(7) Precorrin 6X => Precorrin 6Y. Precorrin 6Y + NADP+ <=> Precorrin 6X + NADPH + H+ (R05150, EC 1.3.1.54). Catalysed by precorrin-6A/cobalt-precorrin-6A reductase: AFB00_23105.
(8) Precorrin 6Y => Precorrin 8X. 2 S-Adenosyl-L-methionine + Precorrin 6Y <=> 2 S-Adenosyl-L-homocysteine + Precorrin 8X + CO2 (R05149, EC 2.1.1.132). Catalysed by precorrin-6B C5,15-methyltransferase / cobalt-precorrin-6B C5,C15-methyltransferase: AFB00_26840.
(9) Precorrin 8X <=> Hydrogenobyrinate (R05177, EC 5.4.99.61). Catalysed by precorrin-8X/cobalt-precorrin-8 methylmutase: cobH (AFB00_23125).
(10) Hydrogenobyrinate => Hydrogenobyrinate a,c diamide. Hydrogenobyrinate + 2 L-Glutamine + 2 ATP + 2 H2O <=> Hydrogenobyrinate a,c diamide + 2 Orthophosphate + 2 L-Glutamate + 2 ADP (R05224, EC 6.3.5.9). Catalysed by cobyrinic acid a,c-diamide synthase: AFB00_22520.
(11) Hydrogenobyrinate a,c diamide => Cob(II)yrinate a,c diamide. Hydrogenobyrinate a,c diamide + Cobalt ion + ATP + H2O <=> Cob(II)yrinate a,c diamide + Orthophosphate + ADP + H+ (R05227, EC 6.6.1.2). Catalysed by cobaltochelatase CobN: cobN (AFB00_23245); cobaltochelatase CobS: AFB00_27965; cobaltochelatase CobT: AFB00_27960.

[Heme biosynthesis, bacteria, glutamyl-tRNA => coproporphyrin III => heme (module M00926, complete in this genome)]
(1) L-Glutamyl-tRNA(Glu) => (S)-4-Amino-5-oxopentanoate. L-Glutamyl-tRNA(Glu) + NADPH + H+ <=> (S)-4-Amino-5-oxopentanoate + tRNA(Glu) + NADP+ (R04109, EC 1.2.1.70). Catalysed by glutamyl-tRNA reductase: AFB00_14360.
(2) (S)-4-Amino-5-oxopentanoate => 5-Aminolevulinate. 5-Aminolevulinate <=> (S)-4-Amino-5-oxopentanoate (R02272, EC 5.4.3.8). Catalysed by glutamate-1-semialdehyde 2,1-aminomutase: AFB00_14410.
(3) 5-Aminolevulinate => Porphobilinogen. 2 5-Aminolevulinate <=> Porphobilinogen + 2 H2O (R00036, EC 4.2.1.24). Catalysed by porphobilinogen synthase: AFB00_14400.
(4) Porphobilinogen => Hydroxymethylbilane. 4 Porphobilinogen + H2O <=> Hydroxymethylbilane + 4 Ammonia (R00084, EC 2.5.1.61). Catalysed by hydroxymethylbilane synthase: AFB00_14365.
(5) Hydroxymethylbilane => Uroporphyrinogen III. Hydroxymethylbilane <=> Uroporphyrinogen III + H2O (R03165, EC 4.2.1.75). Catalysed by uroporphyrinogen-III synthase: AFB00_05955; uroporphyrinogen III methyltransferase / synthase: AFB00_14370.
(6) Uroporphyrinogen III => Coproporphyrinogen III. Uroporphyrinogen III <=> Coproporphyrinogen III + 4 CO2 (R03197, EC 4.1.1.37). Catalysed by uroporphyrinogen decarboxylase: AFB00_00270.
(7) Coproporphyrinogen III => Coproporphyrin III. Coproporphyrinogen III + 3 Oxygen <=> Coproporphyrin III + 3 Hydrogen peroxide (R04178, EC 1.3.3.15). Catalysed by protoporphyrinogen/coproporphyrinogen III oxidase: AFB00_00265.
(8) Coproporphyrin III => Fe-coproporphyrin III. Fe-coproporphyrin III + 2 H+ <=> Coproporphyrin III + Fe2+ (R11329, EC 4.99.1.9). Catalysed by protoporphyrin/coproporphyrin ferrochelatase: AFB00_25550.
(9) Fe-coproporphyrin III => Heme. Fe-coproporphyrin III + 2 Hydrogen peroxide <=> Heme + 2 CO2 + 4 H2O (R11522, EC 1.3.98.5). Catalysed by hydrogen peroxide-dependent heme synthase: AFB00_00260.

[Siroheme biosynthesis, glutamyl-tRNA => siroheme (module M00846, complete in this genome)]
(1) L-Glutamyl-tRNA(Glu) => (S)-4-Amino-5-oxopentanoate. Reaction R04109 (AFB00_14360), as in step 1 of module M00926.
(2) (S)-4-Amino-5-oxopentanoate => 5-Aminolevulinate. Reaction R02272 (AFB00_14410), as in step 2 of module M00926.
(3) 5-Aminolevulinate => Porphobilinogen. Reaction R00036 (AFB00_14400), as in step 3 of module M00926.
(4) Porphobilinogen => Hydroxymethylbilane. Reaction R00084 (AFB00_14365), as in step 4 of module M00926.
(5) Hydroxymethylbilane => Uroporphyrinogen III. Reaction R03165 (AFB00_05955, AFB00_14370), as in step 5 of module M00926.
(6) Uroporphyrinogen III => Precorrin 2. Reaction R03194 (AFB00_22530, AFB00_14370), as in step 1 of module M00925.
(7) Precorrin 2 => Sirohydrochlorin. Precorrin 2 + NAD+ <=> Sirohydrochlorin + NADH + H+ (R03947, EC 1.3.1.76). Catalysed by uroporphyrin-III C-methyltransferase / precorrin-2 dehydrogenase / sirohydrochlorin ferrochelatase: AFB00_22530.
(8) Sirohydrochlorin => Siroheme. Siroheme + 2 H+ <=> Fe2+ + Sirohydrochlorin (R02864, EC 4.99.1.4). Catalysed by uroporphyrin-III C-methyltransferase / precorrin-2 dehydrogenase / sirohydrochlorin ferrochelatase: AFB00_22530.

[Heme biosynthesis, plants and bacteria, glutamate => heme (module M00121, partly present)]
(1) L-Glutamate => L-Glutamyl-tRNA(Glu). tRNA(Glu) + L-Glutamate + ATP <=> L-Glutamyl-tRNA(Glu) + Diphosphate + AMP (R05578, EC 6.1.1.17). Catalysed by glutamyl-tRNA synthetase: AFB00_04095.
(2) L-Glutamyl-tRNA(Glu) => (S)-4-Amino-5-oxopentanoate. Reaction R04109 (AFB00_14360), as in step 1 of module M00926.
(3) (S)-4-Amino-5-oxopentanoate => 5-Aminolevulinate. Reaction R02272 (AFB00_14410), as in step 2 of module M00926.
(4) 5-Aminolevulinate => Porphobilinogen. Reaction R00036 (AFB00_14400), as in step 3 of module M00926.
(5) Porphobilinogen => Hydroxymethylbilane. Reaction R00084 (AFB00_14365), as in step 4 of module M00926.
(6) Hydroxymethylbilane => Uroporphyrinogen III. Reaction R03165 (AFB00_05955, AFB00_14370), as in step 5 of module M00926.
(7) Uroporphyrinogen III => Coproporphyrinogen III. Reaction R03197 (AFB00_00270), as in step 6 of module M00926.
(8) Coproporphyrinogen III => Protoporphyrinogen IX. Reaction R03220 or R06895. No gene is listed for this step.
(9) Protoporphyrinogen IX => Protoporphyrin. Protoporphyrinogen IX + 3 Oxygen <=> Protoporphyrin + 3 Hydrogen peroxide (R03222, EC 1.3.3.4). Catalysed by protoporphyrinogen/coproporphyrinogen III oxidase: AFB00_00265.
(10) Protoporphyrin => Heme. Protoporphyrin + Fe2+ <=> Heme + 2 H+ (R00310, EC 4.98.1.1). Catalysed by protoporphyrin/coproporphyrin ferrochelatase: AFB00_25550.

[Cobalamin biosynthesis, cobyrinate a,c-diamide => cobalamin (module M00122, partly present)]
(1) Cob(II)yrinate a,c diamide => Adenosyl cobyrinate a,c diamide. 2 ATP + 2 Cob(II)yrinate a,c diamide + [Reduced NADPH---hemoprotein reductase] <=> 2 Triphosphate + 2 Adenosyl cobyrinate a,c diamide + [Oxidized NADPH---hemoprotein reductase] (R12184, EC 2.5.1.17). Catalysed by cob(I)alamin adenosyltransferase: AFB00_04700; cob(I)alamin adenosyltransferase: AFB00_22515.
(2) Adenosyl cobyrinate a,c diamide => Adenosyl cobyrinate hexaamide. Adenosyl cobyrinate a,c diamide + 4 L-Glutamine + 4 ATP + 4 H2O <=> Adenosyl cobyrinate hexaamide + 4 L-Glutamate + 4 Orthophosphate + 4 ADP (R05225, EC 6.3.5.10). Catalysed by adenosylcobyric acid synthase: AFB00_22505.
(3) Adenosyl cobyrinate hexaamide => Adenosyl cobinamide. ATP + Adenosyl cobyrinate hexaamide + (R)-1-Aminopropan-2-ol <=> ADP + Orthophosphate + Adenosyl cobinamide (R07302, EC 6.3.1.10). Catalysed by adenosylcobinamide-phosphate synthase: AFB00_22485.
(4) Adenosyl cobinamide => Adenosyl cobinamide phosphate. Reaction R05221 or R06558. No gene is listed for this step.
Alternative to steps 3-4: Adenosyl cobyrinate hexaamide => Adenosyl cobinamide phosphate. Adenosyl cobyrinate hexaamide + D-1-Aminopropan-2-ol O-phosphate + ATP <=> Adenosyl cobinamide phosphate + ADP + Orthophosphate (R06529, EC 6.3.1.10). Catalysed by adenosylcobinamide-phosphate synthase: AFB00_22485.
(5) Adenosyl cobinamide phosphate => Adenosine-GDP-cobinamide. Reaction R05222. No gene is listed for this step.
(6) New starting compound: Dimethylbenzimidazole => N1-(5-Phospho-alpha-D-ribosyl)-5,6-dimethylbenzimidazole. Nicotinate D-ribonucleotide + Dimethylbenzimidazole <=> Nicotinate + N1-(5-Phospho-alpha-D-ribosyl)-5,6-dimethylbenzimidazole + H+ (R04148, EC 2.4.2.21). Catalysed by nicotinate-nucleotide--dimethylbenzimidazole phosphoribosyltransferase: AFB00_26845, AFB00_01410.
(7) N1-(5-Phospho-alpha-D-ribosyl)-5,6-dimethylbenzimidazole => alpha-Ribazole. N1-(5-Phospho-alpha-D-ribosyl)-5,6-dimethylbenzimidazole + H2O <=> alpha-Ribazole + Orthophosphate (R04594, EC 3.1.3.73). Catalysed by ribonuclease H / adenosylcobalamin/alpha-ribazole phosphatase: AFB00_22830.
(8) Adenosine-GDP-cobinamide + alpha-Ribazole => Cobamide coenzyme. Cobamide coenzyme + GMP <=> Adenosine-GDP-cobinamide + alpha-Ribazole (R05223, EC 2.7.8.26). Catalysed by adenosylcobinamide-GDP ribazoletransferase: AFB00_01415.

[Further reactions]
Cobalt-sirohydrochlorin => Cobalt-factor III. Cobalt-sirohydrochlorin + S-Adenosyl-L-methionine <=> Cobalt-factor III + S-Adenosyl-L-homocysteine (R05808, EC 2.1.1.151). Catalysed by precorrin-2 C20-methyltransferase / precorrin-3B C17-methyltransferase: AFB00_23120.
Cobalt-precorrin 4 => Cobalt-precorrin 5A. Cobalt-precorrin 4 + S-Adenosyl-L-methionine <=> Cobalt-precorrin 5A + S-Adenosyl-L-homocysteine (R05810, EC 2.1.1.271). Catalysed by precorrin-4/cobalt-precorrin-4 C11-methyltransferase: AFB00_26835.
Cobalt-precorrin 5A => Cobalt-precorrin 5B. Cobalt-precorrin 5A + H2O <=> Cobalt-precorrin 5B + Acetaldehyde (R07772, EC 3.7.1.12). Catalysed by cobalt-precorrin 5A hydrolase: AFB00_22525.
Cobalt-precorrin 6 => Cobalt-dihydro-precorrin 6. Cobalt-precorrin 6 + NADH + H+ <=> Cobalt-dihydro-precorrin 6 + NAD+ (R05812, EC 1.3.1.106). Catalysed by precorrin-6A/cobalt-precorrin-6A reductase: AFB00_23105.
Cobalt-dihydro-precorrin 6 => Cobalt-precorrin 7. Cobalt-dihydro-precorrin 6 + S-Adenosyl-L-methionine <=> Cobalt-precorrin 7 + S-Adenosyl-L-homocysteine + CO2 (R07774, EC 2.1.1.196). Catalysed by precorrin-6B C5,15-methyltransferase / cobalt-precorrin-6B C5,C15-methyltransferase: AFB00_26840.
Cobalt-precorrin 7 => Cobalt-precorrin 8. Cobalt-precorrin 7 + S-Adenosyl-L-methionine <=> Cobalt-precorrin 8 + S-Adenosyl-L-homocysteine (R07775, EC 2.1.1.289). Catalysed by precorrin-6B C5,15-methyltransferase / cobalt-precorrin-6B C5,C15-methyltransferase: AFB00_26840.
Cobalt-precorrin 8 <=> Cobyrinate (R05814, EC 5.4.99.60). Catalysed by precorrin-8X/cobalt-precorrin-8 methylmutase: cobH.
Cobyrinate => Cob(II)yrinate a,c diamide. Cobyrinate + 2 L-Glutamine + 2 ATP + 2 H2O <=> Cob(II)yrinate a,c diamide + 2 L-Glutamate + 2 ADP + 2 Orthophosphate (R05815, EC 6.3.5.11). Catalysed by cobyrinic acid a,c-diamide synthase: AFB00_22520.
Cob(I)yrinate a,c diamide => Adenosyl cobyrinate a,c diamide. Cob(I)yrinate a,c diamide + ATP <=> Adenosyl cobyrinate a,c diamide + Triphosphate (R05220, EC 2.5.1.17). Catalysed by cob(I)alamin adenosyltransferase: AFB00_04700; cob(I)alamin adenosyltransferase: AFB00_22515.
Uroporphyrinogen I => Coproporphyrinogen I. Uroporphyrinogen I <=> Coproporphyrinogen I + 4 CO2 (R04972, EC 4.1.1.37). Catalysed by uroporphyrinogen decarboxylase: AFB00_00270.
Protoporphyrin => Magnesium protoporphyrin. ATP + Protoporphyrin + Magnesium cation + H2O <=> ADP + Orthophosphate + Magnesium protoporphyrin + 2 H+ (R03877, EC 6.6.1.1). Catalysed by magnesium chelatase subunit D: AFB00_22510; magnesium chelatase subunit I: AFB00_25810.
Fe2+ => Fe3+. Oxygen + 4 Fe2+ + 4 H+ <=> 4 Fe3+ + 2 H2O (R00078, EC 1.16.3.1). Catalysed by bacterioferritin B: AFB00_10715.
Biliverdin => Bilirubin. Bilirubin + Oxidised coenzyme F420-(gamma-Glu)n <=> Biliverdin + Reduced coenzyme F420-(gamma-Glu)n (R12481, EC 1.3.98.-). Catalysed by F420H(2)-dependent biliverdin reductase: AFB00_18470, AFB00_06830.
Heme => Heme O. Heme + H2O + trans,trans-Farnesyl diphosphate <=> Heme O + Diphosphate (R07411, EC 2.5.1.141). Catalysed by heme o synthase: AFB00_25010.
Heme O => Heme A. Heme O + H2O + 2 Acceptor <=> Heme A + 2 Reduced acceptor (R07412, EC 1.17.99.9). Catalysed by heme a synthase: AFB00_25045.
Heme => Biliverdin + Fe2+. Heme + 6 Reduced ferredoxin + 3 Oxygen + 6 H+ <=> Biliverdin + Fe2+ + CO + 6 Oxidized ferredoxin + 3 H2O (R11579, EC 1.14.15.20). Catalysed by heme oxygenase (biliverdin-producing, ferredoxin): AFB00_00060.
Cob(I)alamin => Cobamide coenzyme. ATP + Cob(I)alamin <=> Triphosphate + Cobamide coenzyme (R01492, EC 2.5.1.17). Catalysed by cob(I)alamin adenosyltransferase: AFB00_04700; cob(I)alamin adenosyltransferase: AFB00_22515.
Cobinamide => Adenosyl cobinamide. ATP + Cobinamide <=> Triphosphate + Adenosyl cobinamide (R07268, EC 2.5.1.17). Catalysed by cob(I)alamin adenosyltransferase: AFB00_04700; cob(I)alamin adenosyltransferase: AFB00_22515.

[Compounds on the reference map, across all species]
L-Glutamate; Heme; Glycine; L-Threonine; Cobamide coenzyme; 5-Aminolevulinate; Bilirubin; Biliverdin; Cytochrome c; Cob(II)alamin; Siroheme; Cob(I)alamin; Porphobilinogen; Aquacob(III)alamin; Hydroxymethylbilane; Uroporphyrinogen III; Protoporphyrinogen IX; Hemoglobin; Chlorophyllide; Protoporphyrin; Precorrin 2; Uroporphyrin III; 4,5-Dioxopentanoate; Cyanocobalamin; Protochlorophyllide; L-Glutamyl-tRNA(Glu); Transferrin[Fe(II)]2; Dimethylbenzimidazole; Transferrin[Fe(III)]2; (R)-1-Aminopropan-2-ol; Coproporphyrinogen III; Aminoimidazole ribotide; Magnesium protoporphyrin; (S)-4-Amino-5-oxopentanoate; D-1-Aminopropan-2-ol O-phosphate; Magnesium protoporphyrin monomethyl ester; N1-(5-Phospho-alpha-D-ribosyl)-5,6-dimethylbenzimidazole; Chlorophyll a; Chlorophyll b; Uroporphyrinogen I; Uroporphyrin I; Coproporphyrinogen I; Coproporphyrin I; Coproporphyrin III; Precorrin 3A; Cobyrinate; Cobinamide; alpha-Ribazole; Coenzyme F430; Sirohydrochlorin; Apoferritin; Apotransferrin; Oxyhemoglobin; Myoglobin; Cytochrome a; Catalase; Peroxidase; (3Z)-Phycocyanobilin; Bilirubin beta-diglucuronide; L-Urobilinogen; I-Urobilinogen; D-Urobilinogen; L-Urobilin; Urobilin; D-Urobilin; Pheophytin a; Bacteriopheophytin; (3Z)-Phycoerythrobilin; (3Z)-Phytochromobilin; Precorrin 6Y; Precorrin 6X; Hydrogenobyrinate; Precorrin 3B; Precorrin 4; Precorrin 8X; Precorrin 5; Hydrogenobyrinate a,c diamide; Cob(II)yrinate a,c diamide; Cob(I)yrinate a,c diamide; Adenosyl cobyrinate a,c diamide; Adenosyl cobyrinate hexaamide; Adenosyl cobinamide; Adenosyl cobinamide phosphate; Adenosine-GDP-cobinamide; Bacteriochlorophyll a; Bacteriochlorophyll b; Cobalt-sirohydrochlorin; Cobalt-precorrin 4; Cobalt-precorrin 6; Cobalt-dihydro-precorrin 6; Cobalt-precorrin 8; 15,16-Dihydrobiliverdin; 13(1)-Hydroxy-magnesium-protoporphyrin IX 13-monomethyl ester; 13(1)-Oxo-magnesium-protoporphyrin IX 13-monomethyl ester; Divinylprotochlorophyllide; Divinyl chlorophyllide a; Divinylchlorophyll a; Zn-Bacteriochlorophyll a; L-Threonine O-3-phosphate; Fe2+; Fe3+; Heme A; Heme O; Cobalt-precorrin 5A; Cobalt-precorrin 5B; Cobalt-precorrin 7; 7(1)-Hydroxychlorophyllide a; Chlorophyllide b; Cobalt-factor III; Pheophorbide a; Red chlorophyll catabolite; Pyropheophorbide a; Primary fluorescent chlorophyll catabolite; 7(1)-Hydroxychlorophyll a; 3-Vinylbacteriochlorophyllide a; 3-Hydroxyethylbacteriochlorophyllide a; 3-Hydroxyethylchlorophyllide a; Bacteriochlorophyllide a; Bacteriochlorophyllide b; 8-Ethyl-12-methyl-3-vinylbacteriochlorophyllide d; Bacteriochlorophyllide d; Bacteriochlorophyllide c; Bacteriochlorophyll d; Bacteriochlorophyll c; Ferritin; 5-Oxo-delta-bilirubin; Geranylgeranyl bacteriochlorophyllide a; Fe-coproporphyrin III; 8,12-Diethyl-3-vinylbacteriochlorophyllide d; 12-Ethyl-8-propyl-3-vinylbacteriochlorophyllide d; 12-Ethyl-8-isobutyl-3-vinylbacteriochlorophyllide d; 8-Ethyl-12-methylbacteriochlorophyllide d; 8,12-Diethylbacteriochlorophyllide d; 12-Ethyl-8-propylbacteriochlorophyllide d; 12-Ethyl-8-isobutylbacteriochlorophyllide d; Geranylgeranyl bacteriochlorophyllide b; Nickel-sirohydrochlorin; Nickel-sirohydrochlorin a,c-diamide; 15,17(3)-Seco-F430-17(3)-acid; Bacteriochlorophyllide e; Biliverdin-IX-delta; Biliverdin-IX-beta; 5-Hydroxybenzimidazole; 12,18-Didecarboxysiroheme; Dihydro-heme d1; Heme d1; 5-Methoxybenzimidazole; 5-Methoxy-6-methylbenzimidazole

[Modules complete in this genome]
Siroheme biosynthesis, glutamyl-tRNA => siroheme (M00846)
Heme biosynthesis, bacteria, glutamyl-tRNA => coproporphyrin III => heme (M00926)
Cobalamin biosynthesis, aerobic, uroporphyrinogen III => precorrin 2 => cobyrinate a,c-diamide (M00925)

[Related pathways]
Purine metabolism; Alanine, aspartate and glutamate metabolism; Glycine, serine and threonine metabolism; Riboflavin metabolism
